821.4651 (emmamglass/PATHGENN): One carbon pool by folate
Organism: Phocaeicola vulgatus
17 reactions and 15 genes.
The model file names no subsystems; reactions are grouped by the subsystem or pathway that their identifiers have in BiGG, VMH, KEGG or MetaCyc, so a group may be only a fragment of its pathway.
Gene identifiers with a prefix, such as bvu:BVU_0334, appear to be sequence matches in KEGG and can belong to other species.

1. 5-Formyltetrahydrofolate:L-glutamate N-formiminotransferase, EC 2.1.2.5
   5-Formyltetrahydrofolate + L-Glutamate → N-Formyl-L-glutamate + H+ + Tetrahydrofolate  (cytosol)
   Genes: bvu:BVU_0334 or acf:AciM339_1462

2. 10-Formyltetrahydrofolate:L-methionyl-tRNA N-formyltransferase, EC 2.1.2.9
   10-Formyltetrahydrofolate + L-Methionyl-tRNA ⇌ Tetrahydrofolate + N-Formylmethionyl-tRNA + H+  (cytosol)
   Genes: bvu:BVU_0054 or exm:U719_10860 or srb:P148_SR1C001G0826

3. Formate--Tetrahydrofolate Ligase, EC 6.3.4.3
   ATP + Formate + Tetrahydrofolate ⇌ ADP + Phosphate + 10-Formyltetrahydrofolate  (cytosol)
   Genes: bvu:BVU_3016

4. Methenyltetrahydrofolate Cyclohydrolase, EC 3.5.4.9
   H+ + 10-Formyltetrahydrofolate ⇌ H2O + 5-10-Methenyltetrahydrofolate  (cytosol)
   Genes: bvu:BVU_2215

5. 5-Formiminotetrahydrofolate ammonia-lyase (cyclizing), EC 4.3.1.4
   2 H+ + 5-Formiminotetrahydrofolate ⇌ NH3 + 5-10-Methenyltetrahydrofolate  (cytosol)
   Genes: acf:AciM339_1462

6. N2-Formyl-N1-(5-phospho-D-ribosyl)glycinamide formyltransferase, EC 2.1.2.2
   2 H+ + Tetrahydrofolate + N-Formyl-GAR ⇌ H2O + 5-10-Methenyltetrahydrofolate + GAR  (cytosol)
   Genes: bvu:BVU_1052 or bvu:BVU_2768

7. Methylenetetrahydrofolate Dehydrogenase (Nadp+), EC 1.5.1.5
   NADPH + 5-10-Methenyltetrahydrofolate ⇌ NADP + 5-10-Methylenetetrahydrofolate  (cytosol)
   Genes: bvu:BVU_2215

8. 5-Methyltetrahydrofolate:Nad+ Oxidoreductase, EC 1.5.1.20
   NADH + H+ + 5-10-Methylenetetrahydrofolate ⇌ NAD + 5-Methyltetrahydrofolate  (cytosol)
   Genes: bvu:BVU_1830 or bvu:BVU_3096

9. 5,10-methylenetetrahydrofolate reductase (FADH)-(NADP), EC 1.5.1.20
   NADPH + H+ + 5-10-Methylenetetrahydrofolate ⇌ NADP + 5-Methyltetrahydrofolate  (cytosol)
   Genes: bvu:BVU_1830 or bvu:BVU_3096

10. 5,6,7,8-Tetrahydrofolate:Nadp+ Oxidoreductase, EC 1.5.1.3
   Folate + 2 NADPH + 2 H+ ⇌ 2 NADP + Tetrahydrofolate  (cytosol)
   Genes: bvu:BVU_1949

11. 5,6,7,8-tetrahydrofolate:NADP+ oxidoreductase, EC 1.5.1.3
   NADP + Tetrahydrofolate ⇌ NADPH + H+ + Dihydrofolate  (cytosol)
   Genes: bvu:BVU_1949

12. Dihydrofolate:NAD+ oxidoreductase, EC 1.5.1.3
   NAD + Dihydrofolate ⇌ NADH + H+ + Folate  (cytosol)
   Genes: bvu:BVU_1949

13. 5,6,7,8-Tetrahydrofolate:NAD+ oxidoreductase, EC 1.5.1.3
   2 NAD + Tetrahydrofolate ⇌ 2 NADH + 2 H+ + Folate  (cytosol)
   Genes: bvu:BVU_1949

14. Dihydrofolate:NADP+ oxidoreductase, EC 1.5.1.3
   NADP + Dihydrofolate ⇌ NADPH + H+ + Folate  (cytosol)
   Genes: bvu:BVU_1949

15. 5,6,7,8-Tetrahydrofolate:NAD+ oxidoreductase, EC 1.5.1.3
   NADH + H+ + Dihydrofolate ⇌ NAD + Tetrahydrofolate  (cytosol)
   Genes: bvu:BVU_1949

16. 5-Formyltetrahydrofolate Cyclo-Ligase, EC 6.3.3.2
   ATP + 5-Formyltetrahydrofolate → 5-10-Methenyltetrahydrofolate + ADP + Phosphate  (cytosol)
   Genes: lpil:LIP_0154 or bvu:BVU_2623

17. RXN-6321, EC 2.1.2.10
   H+ + 5-Formyltetrahydrofolate → H2O + 5-10-Methenyltetrahydrofolate  (cytosol)
   Genes: bvu:BVU_3828

Genes: bvu:BVU_0054, exm:U719_10860, srb:P148_SR1C001G0826, bvu:BVU_0334, acf:AciM339_1462, bvu:BVU_3016, bvu:BVU_1830, bvu:BVU_3096, lpil:LIP_0154, bvu:BVU_2623, bvu:BVU_3828, bvu:BVU_1949, bvu:BVU_1052, bvu:BVU_2768, bvu:BVU_2215